One subsystem of AGORA 1.03 Enterococcus caccae ATCC BAA-1240, a genome-scale metabolic model of Enterococcus caccae ATCC BAA-1240: 4 reactions and 4 genes.

- Coproporphyrinogen III + 2 H+ + O2 → 2 CO2 + 2 H2O + Protoporphyrinogen IX in the cytosol. Coproporphyrinogen Oxidase (O2 Required) (EC 1.3.3.3), encoded by g.30368.CDS.2238.
- Fe2+ + Protoporphyrin → 2 H+ + Protoheme in the cytosol. Ferrochelatase, Cytosol, encoded by g.30368.CDS.43.
- H2O + 4 Porphobilinogen → Hydroxymethylbilane + 4 Ammonium in the cytosol. Hydroxymethylbilane Synthase (EC 2.5.1.61, 4.3.1.8), encoded by g.30368.CDS.3000.
- Hydroxymethylbilane → H2O + Uroporphyrinogen III in the cytosol. Uroporphyrinogen-Iii Synthase (EC 4.2.1.75), encoded by g.30368.CDS.3169.

Subsystem: Heme synthesis